SRR9206104.asm1 (Gibbons-Lab/2021_microbiome_course_data): Amino Acid Metabolism
Organism: an organism or community that the file does not name
32 reactions and 23 genes.
The model file names no subsystems; reactions are grouped by the subsystem or pathway that their identifiers have in BiGG, VMH, KEGG or MetaCyc, so a group may be only a fragment of its pathway.

1. 2-Acetolactate methylmutase (2ACLMM)
   (S)-2-Acetolactate -> 2-Oxo-3-hydroxyisovalerate  (cytosol)
   Genes: k141_1084_266

2. (R)-2,3-Dihydroxy-3-methylbutanoate:NADP+ oxidoreductase (KARA4)
   (R)-2,3-Dihydroxy-3-methylbutanoate + NADP+ <-> 2-Oxo-3-hydroxyisovalerate + H+ + NADPH  (cytosol)
   Genes: k141_1084_266

3. 2 methylbutanal dehydrogenase acid forming (2MBALDH)
   2 methylbutyraldehyde + H2O + NAD+ <-> 2 methyl butanoic acid + 2 H+ + NADH  (cytosol)

4. Acetolactate synthase (ACLS_b), EC 2.2.1.6
   (S)-2-Acetolactate + Thiamine diphosphate <-> Hydroxy ethyl Thiamin diphosphate + Pyruvate  (cytosol)
   Genes: k141_1084_270

5. O3-Acetyl-L-serine acetate-lyase (adding hydrogen sulfide) (ACSERHS)
   O-Acetyl-L-serine + Reduced thioredoxin + Thiosulfate -> Acetate + L-Cysteine + Sulfite + Oxidized thioredoxin + H+  (cytosol)
   Genes: k141_325_44

6. Aspartate transaminase (ASPTA4)
   2-Oxoglutarate + L-Cysteine -> L-Glutamate + Mercaptopyruvate  (cytosol)
   Genes: k141_603_113

7. L-alanine dehydrogenase (ALAD_L), EC 1.4.1.1
   L-Alanine + H2O + NAD+ -> H+ + NADH + Ammonium + Pyruvate  (cytosol)
   Genes: k141_466_51

8. Aspartate-semialdehyde dehydrogenase (ASAD_1)
   4-Phospho-L-aspartate + NADPH + H+ <-> L-Aspartate 4-semialdehyde + NADP+ + Phosphate  (cytosol)
   Genes: k141_852_405

9. Carboxyspermidine dehydrogenase (CSPMDDH), EC 1.5.1.43
   L-Aspartate 4-semialdehyde + H+ + NADPH + Putrescine -> Carboxyspermidine + H2O + NADP+  (cytosol)
   Genes: k141_824_23

10. Carboxynorspermidine decarboxylase (CSPMDDC), EC 4.1.1.96
   Carboxyspermidine + H+ -> CO2 + Spermidine  (cytosol)
   Genes: k141_1085_632

11. Carbamoyl-phosphate synthase (glutamine-hydrolysing) (CBPS_1)
   2 ATP + L-Glutamine + H2O + Bicarbonate -> 2 ADP + Carbamoyl phosphate + L-Glutamate + 2 H+ + Phosphate  (cytosol)
   Genes: k141_692_238 and k141_692_239

12. Cystathionine gamma-lyase (CYSGL)
   O-Acetyl-L-serine + L-Homocysteine -> Acetate + L-Cystathionine + H+  (cytosol)
   Genes: k141_466_117

13. 3-deoxy-D-arabino-heptulosonate 7-phosphate synthetase (DDPA_1)
   D-Erythrose 4-phosphate + H2O + Phosphoenolpyruvate -> 2-Dehydro-3-deoxy-D-arabino-heptonate 7-phosphate + Phosphate  (cytosol)
   Genes: k141_268_16

14. Homocitrate synthase (HCITS)
   Acetyl-CoA + 2-Oxoglutarate + H2O + 2 H+ -> CoA + 2 Hydroxybutane 1 2 4 tricarboxylate C7H7O7  (cytosol)
   Genes: k141_398_93 or k141_398_97

15. 3-isopropylmalate dehydrogenase (IPMD_1)
   3-Carboxy-2-hydroxy-4-methylpentanoate + NAD+ -> (2S)-2-isopropyl-3-oxosuccinate + H+ + NADH  (cytosol)
   Genes: k141_398_92

16. (2S)-2-isopropyl-3-oxosuccinate decarboxylation (spontaneous) (IPMD2)
   (2S)-2-isopropyl-3-oxosuccinate + H+ -> 4-Methyl-2-oxopentanoate + CO2  (cytosol)

17. L-Aspartate 2-oxoglutarate aminotransferase (LASP2OA)
   L-Arogenate + Oxaloacetate <-> L-Aspartate + Prephenate + H+  (cytosol)
   Genes: k141_1085_601

18. Argininosuccinate synthase, reversible (ARGSS2)
   L-Aspartate + ATP + L-Citrulline -> AMP + N(omega)-(L-Arginino)succinate + Diphosphate + H+  (cytosol)
   Genes: k141_603_54

19. LL-diaminopimelate aminotransferase (LDAPAT), EC 2.6.1.83
   LL-2,6-Diaminoheptanedioate + 2-Oxoglutarate -> L-Glutamate + H2O + H+ + 2,3,4,5-Tetrahydrodipicolinate  (cytosol)
   Genes: k141_692_229

20. L-Histidinol NAD oxidoreductase (LHISO)
   L-Histidinol + NAD+ -> H+ + L-Histidinal + NADH  (cytosol)
   Genes: k141_850_153

21. L-Histidinal NAD oxidoreductase (LHIST)
   H2O + L-Histidinal + NAD+ -> 2 H+ + L-Histidine + NADH  (cytosol)
   Genes: k141_850_153

22. Phosphoribosyl-ATP pyrophosphatase (PRATPP_1)
   H2O + 1-(5-Phosphoribosyl)-ATP -> Diphosphate + 1-(5-Phosphoribosyl)-AMP + H+  (cytosol)
   Genes: k141_850_328

23. 2 oxobutanoyl coa phosphotransacetylation (PTAILE)
   2-Methylbutanoyl-CoA + Phosphate -> 2 methylbutanoyl p + CoA  (cytosol)
   Genes: k141_603_13

24. 2 methylbutanoyl p acyl kinase (ACKILE)
   2 methylbutanoyl p + ADP -> 2 methyl butanoic acid + ATP  (cytosol)
   Genes: k141_603_14

25. Isovaleryl coa phosphotransacetylation (PTALEU)
   Isovaleryl-CoA + Phosphate -> CoA + Isovaleryl phosphate  (cytosol)
   Genes: k141_603_13

26. Isovaleryl p acyl kinase (ACKLEU)
   ADP + Isovaleryl phosphate -> 3 methylbutanoic acid + ATP  (cytosol)
   Genes: k141_603_14

27. Isobutyryl phosphotransacetylase (PTAVAL)
   Isobutyryl-CoA + Phosphate -> CoA + Isobutyryl phosphate  (cytosol)
   Genes: k141_603_13

28. Isobutyryl p acyl kinase (ACKVAL)
   ADP + Isobutyryl phosphate -> 2 methylpropanoic acid + ATP  (cytosol)
   Genes: k141_603_14

29. 2 methylpropanoic acid transport H symport (2MPAt6)
   2 methylpropanoic acid [cytosol] + H+ [cytosol] <-> 2 methylpropanoic acid [extracellular space] + H+ [extracellular space]

30. Phospho-threonine phosphatase (PTHRP)
   H2O + L-Threonine O-3-phosphate <-> Phosphate + L-Threonine  (cytosol)

31. Shikimate kinase (SHKK_1)
   ATP + Shikimate -> ADP + Shikimate 5-phosphate + H+  (cytosol)
   Genes: k141_852_219

32. Phosphoserine:homoserine phosphotransferase (STPT1)
   L-Homoserine + O-Phospho-L-serine -> O-Phospho-L-homoserine + L-Serine  (cytosol)